EColiCore2 (ECC2) (klamt-lab/CommModelPy): genome-scale metabolic model of an organism or community that the file does not name
File ecolicore2double_model_old.xml in the GitHub repository klamt-lab/CommModelPy.

The model has 2211 reactions, 1398 metabolites and 0 genes. Metabolites by compartment: internal_Species 972, exchange 423, exchg 3.
The model file names no subsystems; reactions are grouped by the subsystem or pathway that their identifiers have in BiGG, VMH, KEGG or MetaCyc, so a group may be only a fragment of its pathway.

Subsystems (reactions, genes):
- Reactions with no subsystem: 934, 0
- Transport: 846, 0
- Exchange and demand reactions: 431, 0

Biomass reaction Ec biomass iJO1366 core 53p95M: 0.000223 10-Formyltetrahydrofolate + 2.6e-05 [2Fe-2S]iron-sulfurcluster + 0.000223 2-Octaprenyl-6-hydroxyphenol + 0.00026 [4Fe-4S]iron-sulfurcluster + 0.51369 L-Alanine + 0.000223 S-Adenosyl-L-methionine + 0.29579 L-Arginine + 0.24105 L-Asparagine + 0.24105 L-Aspartate + 54.1248 ATP + 0.000122 bis-molybdopteringuaninedinucleotide + 2e-06 Biotin + 0.005205 Calcium + 0.005205 Chloride + 0.000576 CoenzymeA + 2.5e-05 Co2+ + 0.13351 CTP + 0.000709 Cu2+ + 0.09158 L-Cysteine + 0.026166 dATP + 0.027017 dCTP + 0.027017 dGTP + 0.026166 dTTP + 0.000223 Flavinadeninedinucleotideoxidized + 0.006715 Fe2+ + 0.007808 Fe3+ + 0.26316 L-Glutamine + 0.26316 L-Glutamate + 0.61264 Glycine + 0.2151 GTP + 48.6015 H2O + 0.094738 L-Histidine + 0.29053 L-Isoleucine + 0.19519 potassium + 0.45053 L-Leucine + 0.34316 L-Lysine + 0.15369 L-Methionine + 0.008675 magnesium + 0.000223 5,10-Methylenetetrahydrofolate + 0.000691 Mn2+ + 7e-06 Molybdate + 0.001831 Nicotinamideadeninedinucleotide + 0.000447 Nicotinamideadeninedinucleotidephosphate + 0.013013 Ammonium + 0.000323 nickel + 0.017868 phosphatidylethanolamine(dihexadecanoyl,n-C16:0) + 0.054154 phosphatidylethanolamine(dihexadec-9enoyl,n-C16:1) + 0.18527 L-Phenylalanine + 0.000223 Protoheme + 0.22106 L-Proline + 0.000223 Pyridoxal5#-phosphate + 0.000223 Riboflavin + 0.21579 L-Serine + 0.000223 Siroheme + 0.004338 Sulfate + 0.000223 5,6,7,8-Tetrahydrofolate + 0.000223 Thiaminediphosphate + 0.25369 L-Threonine + 0.056843 L-Tryptophan + 0.1379 L-Tyrosine + 5.5e-05 Undecaprenyldiphosphate + 0.1441 UTP + 0.42316 L-Valine + 0.000341 Zinc + 0.019456 KDO(2)-lipidIV(A) + 0.013894 twodisacharidelinkedmureinunits,pentapeptidecrosslinkedtetrapeptide(A2pm-D-ala)(middleofchain) + 0.045946 phosphatidylethanolamine(dihexadecanoyl,n-C16:0) + 0.02106 phosphatidylethanolamine(dihexadec-9enoyl,n-C16:1) => 53.95 ADP + 53.95 H+ + 53.9457 Phosphate + 0.7739 Diphosphate

Biomass reaction Ec biomass iJO1366 core 53p95M: 0.000223 10-Formyltetrahydrofolate + 2.6e-05 [2Fe-2S]iron-sulfurcluster + 0.000223 2-Octaprenyl-6-hydroxyphenol + 0.00026 [4Fe-4S]iron-sulfurcluster + 0.51369 L-Alanine + 0.000223 S-Adenosyl-L-methionine + 0.29579 L-Arginine + 0.24105 L-Asparagine + 0.24105 L-Aspartate + 54.1248 ATP + 0.000122 bis-molybdopteringuaninedinucleotide + 2e-06 Biotin + 0.005205 Calcium + 0.005205 Chloride + 0.000576 CoenzymeA + 2.5e-05 Co2+ + 0.13351 CTP + 0.000709 Cu2+ + 0.09158 L-Cysteine + 0.026166 dATP + 0.027017 dCTP + 0.027017 dGTP + 0.026166 dTTP + 0.000223 Flavinadeninedinucleotideoxidized + 0.006715 Fe2+ + 0.007808 Fe3+ + 0.26316 L-Glutamine + 0.26316 L-Glutamate + 0.61264 Glycine + 0.2151 GTP + 48.6015 H2O + 0.094738 L-Histidine + 0.29053 L-Isoleucine + 0.19519 potassium + 0.45053 L-Leucine + 0.34316 L-Lysine + 0.15369 L-Methionine + 0.008675 magnesium + 0.000223 5,10-Methylenetetrahydrofolate + 0.000691 Mn2+ + 7e-06 Molybdate + 0.001831 Nicotinamideadeninedinucleotide + 0.000447 Nicotinamideadeninedinucleotidephosphate + 0.013013 Ammonium + 0.000323 nickel + 0.017868 phosphatidylethanolamine(dihexadecanoyl,n-C16:0) + 0.054154 phosphatidylethanolamine(dihexadec-9enoyl,n-C16:1) + 0.18527 L-Phenylalanine + 0.000223 Protoheme + 0.22106 L-Proline + 0.000223 Pyridoxal5#-phosphate + 0.000223 Riboflavin + 0.21579 L-Serine + 0.000223 Siroheme + 0.004338 Sulfate + 0.000223 5,6,7,8-Tetrahydrofolate + 0.000223 Thiaminediphosphate + 0.25369 L-Threonine + 0.056843 L-Tryptophan + 0.1379 L-Tyrosine + 5.5e-05 Undecaprenyldiphosphate + 0.1441 UTP + 0.42316 L-Valine + 0.000341 Zinc + 0.019456 KDO(2)-lipidIV(A) + 0.013894 twodisacharidelinkedmureinunits,pentapeptidecrosslinkedtetrapeptide(A2pm-D-ala)(middleofchain) + 0.045946 phosphatidylethanolamine(dihexadecanoyl,n-C16:0) + 0.02106 phosphatidylethanolamine(dihexadec-9enoyl,n-C16:1) => 53.95 ADP + 53.95 H+ + 53.9457 Phosphate + 0.7739 Diphosphate